Pathway: Valine, leucine and isoleucine degradation - Legionella pneumophila subsp. pneumophila Thunder Bay
KEGG pathway lpm00280
Organism: Legionella pneumophila subsp. pneumophila Thunder Bay (Prokaryotes > Bacteria > other Gammaproteobacteria > Legionella)
The steps and any description are KEGG's general ones. This genome's genes are matched to them by orthology.
Class: Metabolism > Amino acid metabolism

Leucine degradation, leucine => acetoacetate + acetyl-CoA (module M00036, partly present)
(1) L-Leucine <=> 4-Methyl-2-oxopentanoate. Reaction R01090. No gene is listed for this step.
(2) 4-Methyl-2-oxopentanoate + Enzyme N6-(lipoyl)lysine => [Dihydrolipoyllysine-residue (2-methylpropanoyl)transferase] S-(3-methylbutanoyl)dihydrolipoyllysine. 4-Methyl-2-oxopentanoate + Thiamin diphosphate <=> 3-Methyl-1-hydroxybutyl-ThPP + CO2 (R07601, EC 1.2.4.4). Catalysed by 2-oxoisovalerate dehydrogenase E1 component subunit alpha: pdhA (LP6_1536); 2-oxoisovalerate dehydrogenase E1 component subunit beta: acoB (LP6_1537); 2-oxoisovalerate dehydrogenase E1 component: LP6_2613. Then: 3-Methyl-1-hydroxybutyl-ThPP + Enzyme N6-(lipoyl)lysine <=> [Dihydrolipoyllysine-residue (2-methylpropanoyl)transferase] S-(3-methylbutanoyl)dihydrolipoyllysine + Thiamin diphosphate (R07602, EC 1.2.4.4). Catalysed by 2-oxoisovalerate dehydrogenase E1 component subunit alpha: pdhA; 2-oxoisovalerate dehydrogenase E1 component subunit beta: acoB; 2-oxoisovalerate dehydrogenase E1 component: LP6_2613.
(3) [Dihydrolipoyllysine-residue (2-methylpropanoyl)transferase] S-(3-methylbutanoyl)dihydrolipoyllysine => 3-Methylbutanoyl-CoA + Enzyme N6-(dihydrolipoyl)lysine. 3-Methylbutanoyl-CoA + Enzyme N6-(dihydrolipoyl)lysine <=> CoA + [Dihydrolipoyllysine-residue (2-methylpropanoyl)transferase] S-(3-methylbutanoyl)dihydrolipoyllysine (R04097, EC 2.3.1.168). Catalysed by 2-oxoisovalerate dehydrogenase E2 component (dihydrolipoyl transacylase): odp2 (LP6_1538).
(4) Enzyme N6-(dihydrolipoyl)lysine => Enzyme N6-(lipoyl)lysine. Enzyme N6-(dihydrolipoyl)lysine + NAD+ <=> Enzyme N6-(lipoyl)lysine + NADH + H+ (R07618, EC 1.8.1.4). Catalysed by dihydrolipoyl dehydrogenase: lpdA (LP6_1481).
(5) From the product of step 3: 3-Methylbutanoyl-CoA => 3-Methylcrotonyl-CoA. 3-Methylbutanoyl-CoA + FAD <=> 3-Methylcrotonyl-CoA + FADH2 (R04095, EC 1.3.8.4). Catalysed by isovaleryl-CoA dehydrogenase: LP6_1802.
(6) 3-Methylcrotonyl-CoA => 3-Methylglutaconyl-CoA. ATP + 3-Methylcrotonyl-CoA + HCO3- <=> ADP + Orthophosphate + 3-Methylglutaconyl-CoA (R04138, EC 6.4.1.4). Catalysed by 3-methylcrotonyl-CoA carboxylase alpha subunit: mccA (LP6_1807); 3-methylcrotonyl-CoA carboxylase beta subunit: LP6_1805.
(7) 3-Methylglutaconyl-CoA <=> (S)-3-Hydroxy-3-methylglutaryl-CoA. (S)-3-Hydroxy-3-methylglutaryl-CoA <=> 3-Methylglutaconyl-CoA + H2O (R02085, EC 4.2.1.18). Catalysed by methylglutaconyl-CoA hydratase: LP6_1806.
(8) (S)-3-Hydroxy-3-methylglutaryl-CoA => Acetoacetate. (S)-3-Hydroxy-3-methylglutaryl-CoA <=> Acetyl-CoA + Acetoacetate (R01360, EC 4.1.3.4). Catalysed by hydroxymethylglutaryl-CoA lyase: mvaB (LP6_1808).

Further reactions
Propanoyl-CoA => (S)-Methylmalonyl-CoA. ATP + Propanoyl-CoA + HCO3- <=> ADP + Orthophosphate + (S)-Methylmalonyl-CoA (R01859, EC 6.4.1.3). Catalysed by propionyl-CoA carboxylase beta subunit: LP6_2254.
L-Leucine <=> 4-Methyl-2-oxopentanoate. L-Leucine + H2O + NAD+ <=> 4-Methyl-2-oxopentanoate + Ammonia + NADH + H+ (R01088, EC 1.4.1.9). Catalysed by leucine dehydrogenase: gdhA (LP6_2305).
3-Methyl-2-oxobutanoic acid + Thiamin diphosphate => 2-Methyl-1-hydroxypropyl-ThPP. 3-Methyl-2-oxobutanoic acid + Thiamin diphosphate <=> 2-Methyl-1-hydroxypropyl-ThPP + CO2 (R07599, EC 1.2.4.4). Catalysed by 2-oxoisovalerate dehydrogenase E1 component subunit alpha: pdhA; 2-oxoisovalerate dehydrogenase E1 component subunit beta: acoB; 2-oxoisovalerate dehydrogenase E1 component: LP6_2613.
2-Methyl-1-hydroxypropyl-ThPP + Enzyme N6-(lipoyl)lysine <=> [Dihydrolipoyllysine-residue (2-methylpropanoyl)transferase] S-(2-methylpropanoyl)dihydrolipoyllysine + Thiamin diphosphate (R07600, EC 1.2.4.4). Catalysed by 2-oxoisovalerate dehydrogenase E1 component subunit alpha: pdhA; 2-oxoisovalerate dehydrogenase E1 component subunit beta: acoB; 2-oxoisovalerate dehydrogenase E1 component: LP6_2613.
(S)-3-Methyl-2-oxopentanoic acid + Thiamin diphosphate => 2-Methyl-1-hydroxybutyl-ThPP. (S)-3-Methyl-2-oxopentanoic acid + Thiamin diphosphate <=> 2-Methyl-1-hydroxybutyl-ThPP + CO2 (R07603, EC 1.2.4.4). Catalysed by 2-oxoisovalerate dehydrogenase E1 component subunit alpha: pdhA; 2-oxoisovalerate dehydrogenase E1 component subunit beta: acoB; 2-oxoisovalerate dehydrogenase E1 component: LP6_2613.
Enzyme N6-(lipoyl)lysine + 2-Methyl-1-hydroxybutyl-ThPP => [Dihydrolipoyllysine-residue (2-methylpropanoyl)transferase] S-(2-methylbutanoyl)dihydrolipoyllysine + Thiamin diphosphate. 2-Methyl-1-hydroxybutyl-ThPP + Enzyme N6-(lipoyl)lysine <=> [Dihydrolipoyllysine-residue (2-methylpropanoyl)transferase] S-(2-methylbutanoyl)dihydrolipoyllysine + Thiamin diphosphate (R07604, EC 1.2.4.4). Catalysed by 2-oxoisovalerate dehydrogenase E1 component subunit alpha: pdhA; 2-oxoisovalerate dehydrogenase E1 component subunit beta: acoB; 2-oxoisovalerate dehydrogenase E1 component: LP6_2613.
[Dihydrolipoyllysine-residue (2-methylpropanoyl)transferase] S-(2-methylbutanoyl)dihydrolipoyllysine => (S)-2-Methylbutanoyl-CoA + Enzyme N6-(dihydrolipoyl)lysine. (S)-2-Methylbutanoyl-CoA + Enzyme N6-(dihydrolipoyl)lysine <=> CoA + [Dihydrolipoyllysine-residue (2-methylpropanoyl)transferase] S-(2-methylbutanoyl)dihydrolipoyllysine (R03174, EC 2.3.1.168). Catalysed by 2-oxoisovalerate dehydrogenase E2 component (dihydrolipoyl transacylase): odp2.
2-Methylbut-2-enoyl-CoA => (2S,3S)-3-Hydroxy-2-methylbutanoyl-CoA. (2S,3S)-3-Hydroxy-2-methylbutanoyl-CoA <=> 2-Methylbut-2-enoyl-CoA + H2O (R04204, EC 4.2.1.17). Catalysed by 3-hydroxyacyl-CoA dehydrogenase / enoyl-CoA hydratase / 3-hydroxybutyryl-CoA epimerase: yfcX (LP6_1575).
(2S,3S)-3-Hydroxy-2-methylbutanoyl-CoA <=> 2-Methylacetoacetyl-CoA. (2S,3S)-3-Hydroxy-2-methylbutanoyl-CoA + NAD+ <=> 2-Methylacetoacetyl-CoA + NADH + H+ (R04203, EC 1.1.1.35). Catalysed by 3-hydroxyacyl-CoA dehydrogenase / enoyl-CoA hydratase / 3-hydroxybutyryl-CoA epimerase: yfcX.
2-Methylacetoacetyl-CoA => Propanoyl-CoA + Acetyl-CoA. Propanoyl-CoA + Acetyl-CoA <=> CoA + 2-Methylacetoacetyl-CoA (R00927, EC 2.3.1.16). Catalysed by acetyl-CoA acyltransferase: fadA (LP6_1334).
Acetyl-CoA <=> Acetoacetyl-CoA. 2 Acetyl-CoA <=> CoA + Acetoacetyl-CoA (R00238, EC 2.3.1.16, 2.3.1.9). Catalysed by acetyl-CoA C-acetyltransferase: fadA3 (LP6_1576), atoB (LP6_1803); acetyl-CoA acyltransferase: fadA.
[Dihydrolipoyllysine-residue (2-methylpropanoyl)transferase] S-(2-methylpropanoyl)dihydrolipoyllysine => 2-Methylpropanoyl-CoA + Enzyme N6-(dihydrolipoyl)lysine. 2-Methylpropanoyl-CoA + Enzyme N6-(dihydrolipoyl)lysine <=> CoA + [Dihydrolipoyllysine-residue (2-methylpropanoyl)transferase] S-(2-methylpropanoyl)dihydrolipoyllysine (R02662, EC 2.3.1.168). Catalysed by 2-oxoisovalerate dehydrogenase E2 component (dihydrolipoyl transacylase): odp2.
2-Methylprop-2-enoyl-CoA => (S)-3-Hydroxyisobutyryl-CoA. 2-Methylprop-2-enoyl-CoA + H2O <=> (S)-3-Hydroxyisobutyryl-CoA (R04224, EC 4.2.1.17). Catalysed by 3-hydroxyacyl-CoA dehydrogenase / enoyl-CoA hydratase / 3-hydroxybutyryl-CoA epimerase: yfcX.
(S)-3-Hydroxyisobutyrate <=> (S)-Methylmalonate semialdehyde. (S)-3-Hydroxyisobutyrate + NAD+ <=> (S)-Methylmalonate semialdehyde + NADH + H+ (R05066, EC 1.1.1.31). Catalysed by 3-hydroxyisobutyrate dehydrogenase: LP6_0132.
3-Methylcrotonyl-CoA <=> 3-Hydroxyisovaleryl-CoA. 3-Hydroxyisovaleryl-CoA <=> 3-Methylcrotonyl-CoA + H2O (R04137, EC 4.2.1.17). Catalysed by 3-hydroxyacyl-CoA dehydrogenase / enoyl-CoA hydratase / 3-hydroxybutyryl-CoA epimerase: yfcX.
Acetoacetate => Acetoacetyl-CoA. ATP + Acetoacetate + CoA <=> AMP + Diphosphate + Acetoacetyl-CoA (R01357, EC 6.2.1.16). Catalysed by acetoacetyl-CoA synthetase: LP6_1809.
L-Valine <=> 3-Methyl-2-oxobutanoic acid. L-Valine + H2O + NAD+ <=> 3-Methyl-2-oxobutanoic acid + Ammonia + NADH + H+ (R01434, EC 1.4.1.9). Catalysed by leucine dehydrogenase: gdhA.
2-Methyl-3-oxopropanoate => Propanoyl-CoA. 2-Methyl-3-oxopropanoate + CoA + NAD+ <=> Propanoyl-CoA + CO2 + NADH + H+ (R00922, EC 1.2.1.27). Catalysed by malonate-semialdehyde dehydrogenase (acetylating) / methylmalonate-semialdehyde dehydrogenase: mmsA (LP6_0133).
L-3-Aminoisobutanoate <=> (S)-Methylmalonate semialdehyde. L-3-Aminoisobutanoate + 2-Oxoglutarate <=> (S)-Methylmalonate semialdehyde + L-Glutamate (R04188, EC 2.6.1.22). Catalysed by 4-aminobutyrate aminotransferase / (S)-3-amino-2-methylpropionate transaminase / 5-aminovalerate transaminase: gabT (LP6_0240).
